Polycyclic aromatic hydrocarbon degradation in an organism or community that the file does not name
Subsystem of BF_LR_Cellulose (itsamit/BovineGut), a genome-scale metabolic model of an organism or community that the file does not name. It holds 5 reactions and 3 genes.
The model file names no subsystems; reactions are grouped by the subsystem or pathway that their identifiers have in BiGG, VMH, KEGG or MetaCyc, so a group may be only a fragment of its pathway.

reaction | equation | compartment | EC | gene rule | PMID
rxn03921_c0bf: rxn03921 | 1-Hydroxy-2-naphthaldehyde + H2O + NAD <=> 1-Hydroxy-2-naphthoate + NADH + 2 H+ | c0bf | 1.2.1.- | fig|6666666.1032887.peg.18 | -
rxn07609_c0bf: rxn07609 | 2-Hydroxy-6-oxo-6-(2-carboxyphenyl)-hexa-2,4-dienoate + H2O <=> Phthalate + H+ + Oxopent-4-enoate | c0bf | 3.7.1.- | fig|6666666.1032887.peg.2174 | -
rxn03915_c0bf: 2 formylbenzoate NAD plus oxidoreductase | o-Formylbenzoic acid + H2O + NAD <=> NADH + 2 H+ + Phthalate | c0bf | 1.2.1.78 | fig|6666666.1032887.peg.18 | -
rxn03921_c0lr: rxn03921 | 1-Hydroxy-2-naphthaldehyde + H2O + NAD <=> 1-Hydroxy-2-naphthoate + NADH + 2 H+ | c0lr | 1.2.1.- | fig|6666666.1104740.peg.1033 | -
rxn03915_c0lr: 2 formylbenzoate NAD plus oxidoreductase | o-Formylbenzoic acid + H2O + NAD <=> Phthalate + NADH + 2 H+ | c0lr | 1.2.1.78 | fig|6666666.1104740.peg.1033 | -